Actinomycetota (hariszaf/metabolic_toy_model): Terpenoid backbone biosynthesis
Organism: an organism or community that the file does not name
11 reactions and 11 genes.
The model file names no subsystems; reactions are grouped by the subsystem or pathway that their identifiers have in BiGG, VMH, KEGG or MetaCyc, so a group may be only a fragment of its pathway.

1. 1-Deoxy-D-xylulose-5-phosphate isomeroreductase, EC 1.1.1.267
   NADP + 2-C-methyl-D-erythritol4-phosphate ⇌ NADPH + H+ + 1-deoxy-D-xylulose5-phosphate  (cytosol)
   Genes: ENSB:pkEZINxgf32HHrB

2. 1-hydroxy-2-methyl-2-(E)-butenyl 4-diphosphate reductase (dmpp), EC 1.17.1.2
   NADH + H+ + 1-Hydroxy-2-methyl-2-butenyl 4-diphosphate → H2O + NAD + DMAPP  (cytosol)
   Genes: ENSB:PzqODolDLHfoKDS

3. Isopentenyl-diphosphate delta3-delta2-isomerase, EC 5.3.3.2
   Isopentenyldiphosphate ⇌ DMAPP  (cytosol)
   Genes: ENSB:fxQL6LVJxHvxn-x

4. CTP: 2-C-Methyl-D-erythritol 4-phosphate cytidylyltransferase, EC 2.7.7.60
   CTP + 2-C-methyl-D-erythritol4-phosphate → PPi + 4--cytidine5-diphospho-2-C-methyl-D-erythritol  (cytosol)
   Genes: ENSB:qzejjAstNlhK92a

5. ATP:4-(Cytidine 5'-diphospho)-2-C-methyl-D-erythritol 2-phosphotransferase, EC 2.7.1.148
   ATP + 4--cytidine5-diphospho-2-C-methyl-D-erythritol → ADP + H+ + 2-phospho-4--cytidine5-diphospho-2-C-methyl-D-erythritol  (cytosol)
   Genes: ENSB:B2TZ4VSk_IRMCWL

6. 2-Phospho-4-(cytidine 5'-diphospho)-2-C-methyl-D-erythritol CMP-lyase (cyclizing), EC 4.6.1.12
   2-phospho-4--cytidine5-diphospho-2-C-methyl-D-erythritol ⇌ CMP + 2-C-methyl-D-erythritol2-4-cyclodiphosphate  (cytosol)
   Genes: ENSB:POmI9ru3C94Q8fa

7. isopentenyl-diphosphate:NAD(P)+ oxidoreductase, EC 1.17.1.2
   NADPH + H+ + 1-Hydroxy-2-methyl-2-butenyl 4-diphosphate → H2O + NADP + Isopentenyldiphosphate  (cytosol)
   Genes: ENSB:PzqODolDLHfoKDS

8. trans,trans-Farnesyl-diphosphate:isopentenyl-diphosphate farnesyltranstransferase, EC 2.5.1.29
   Isopentenyldiphosphate + Farnesyldiphosphate → PPi + H+ + Geranylgeranyl diphosphate  (cytosol)
   Genes: ENSB:jGEqHfXo-2OMaRB or ENSB:luQhqfQb8YTWtDK

9. geranyl-diphosphate:isopentenyl-diphosphate transtransferase (adding 7 isopentenyl units), EC 2.5.1.84
   7 Isopentenyldiphosphate + Geranyldiphosphate → 7 PPi + 7 H+ + Solanesyl diphosphate  (cytosol)
   Genes: ENSB:Zu3fFZTbyIhs9G5

10. (2Z,6E)-farnesyl-diphosphate:isopentenyl-diphosphate farnesylcistransferase (adding 7 isopentenyl units), EC 2.5.1.86
   7 Isopentenyldiphosphate + (2Z,6E)-Farnesyl diphosphate → 7 PPi + 7 H+ + (2Z,6Z,10Z,14Z,18Z,22Z,26Z,30Z,34E)-Decaprenyl diphosphate  (cytosol)
   Genes: ENSB:c8KxoTLReqb6vnt

11. Z-farnesyl diphosphate synthase, EC 2.5.1.68
   Isopentenyldiphosphate + Geranyldiphosphate → PPi + H+ + (2Z,6E)-Farnesyl diphosphate  (cytosol)
   Genes: ENSB:r8HVPzXf6O2gVdt

Genes: ENSB:jGEqHfXo-2OMaRB, ENSB:luQhqfQb8YTWtDK, ENSB:pkEZINxgf32HHrB, ENSB:fxQL6LVJxHvxn-x, ENSB:POmI9ru3C94Q8fa, ENSB:B2TZ4VSk_IRMCWL, ENSB:PzqODolDLHfoKDS, ENSB:qzejjAstNlhK92a, ENSB:Zu3fFZTbyIhs9G5, ENSB:c8KxoTLReqb6vnt, ENSB:r8HVPzXf6O2gVdt